Alanine, aspartate and glutamate metabolism in Xanthomonas campestris pv. raphani 756C
Subsystem of Path2Models BMID000000142645, a genome-scale metabolic model of Xanthomonas campestris pv. raphani 756C. It holds 27 reactions and 23 genes.
The model assigns no subsystems; reactions are grouped by the KEGG pathway of their KEGG reaction, so a group may be only a fragment of its pathway. Arrows are two-way because the pipeline did not curate directions.

1. 5-phosphoribosylamine:diphosphate phospho-alpha-D-ribosyltransferase (glutamate-amidating) (MNXR55597_i), EC 2.4.2.14
   H2O + L-glutamine zwitterion + 5-phosphoribosyl diphosphate <-> diphosphate(3-) + 5-phosphonato-D-ribosylaminium(1-) + L-glutamate  (intracellular)
   Genes: XCR_1149

2. hydrogen-carbonate:L-glutamine amido-ligase (ADP-forming, carbamate-phosphorylating) (MNXR33037_i), EC 6.3.5.5
   H2O + 2 ATP + L-glutamine zwitterion + bicarbonate <-> 2 H(+) + carbamoyl phosphate(2-) + 2 ADP + L-glutamate + phosphate  (intracellular)
   Genes: XCR_2094 or XCR_2096

3. carbamoyl-phosphate:L-aspartate carbamoyltransferase (MNXR856_i), EC 2.1.3.2
   H(+) + N-carbamoyl-L-aspartate(2-) + phosphate <-> carbamoyl phosphate(2-) + L-aspartate(1-)  (intracellular)
   Genes: XCR_3111

4. IMP:L-aspartate ligase (GDP-forming) (MNXR54990_i), EC 6.3.4.4
   H(+) + IMP(2-) + L-aspartate(1-) + GTP <-> 2 H(+) + GDP(2-) + N(6)-(1,2-dicarboxylatoethyl)-AMP(4-) + phosphate  (intracellular)
   Genes: XCR_1257

5. N6-(1,2-dicarboxyethyl)AMP AMP-lyase (fumarate-forming) (MNXR514_i), EC 4.3.2.2
   AMP + fumarate(2-) <-> N(6)-(1,2-dicarboxylatoethyl)-AMP(4-)  (intracellular)
   Genes: XCR_1757

6. L-aspartate:L-glutamine amido-ligase (AMP-forming) (MNXR33036_i), EC 6.3.5.4
   H2O + ATP + L-glutamine zwitterion + L-aspartate(1-) <-> H(+) + diphosphate(3-) + AMP + L-asparagine zwitterion + L-glutamate  (intracellular)
   Genes: XCR_1658 or XCR_1704 or XCR_1045 or XCR_0040 or XCR_0041

7. L-Asparagine amidohydrolase (MNXR842_i), EC 3.5.1.1, 3.5.1.38, 3.5.5.4
   NH4(+) + L-aspartate(1-) <-> L-asparagine zwitterion + H2O  (intracellular)
   Genes: XCR_1045 or XCR_1658 or XCR_1704

8. L-aspartate:ammonia ligase (AMP-forming) (MNXR844_i), EC 6.3.1.1, 6.3.5.4
   H(+) + diphosphate(3-) + AMP + L-asparagine zwitterion <-> NH4(+) + ATP + L-aspartate(1-)  (intracellular)
   Genes: XCR_1045 or XCR_1658 or XCR_1704

9. aspartate racemase (MNXR6487_i), EC 5.1.1.13
   D-aspartate(1-) <-> L-aspartate(1-)  (intracellular)
   Genes: XCR_2027

10. L-Citrulline:L-aspartate ligase (AMP-forming) (MNXR783_i), EC 6.3.4.5
   H(+) + diphosphate(3-) + AMP + (N(omega)-L-arginino)succinate(1-) <-> L-citrulline zwitterion + ATP + L-aspartate(1-)  (intracellular)
   Genes: XCR_2516

11. L-alanine:oxaloacetate aminotransferase (MNXR14595_i), EC 2.6.1.12
   pyruvate + L-aspartate(1-) <-> L-alanine zwitterion + oxaloacetate  (intracellular)
   Genes: XCR_3701

12. L-Alanine:2-oxoglutarate aminotransferase (MNXR32635_i), EC 2.6.1.2
   pyruvate + L-glutamate <-> 2-oxoglutarate + L-alanine zwitterion  (intracellular)
   Genes: XCR_3701

13. L-Glutamate:NADP+ oxidoreductase (transaminating) (MNXR31609_i), EC 1.4.1.13
   H(+) + 2-oxoglutarate + L-glutamine zwitterion + NADPH <-> NADP(+) + 2 L-glutamate  (intracellular)
   Genes: XCR_0040 or XCR_0041 or XCR_2645 or XCR_1658 or XCR_1704

14. L-glutamate:NAD+ oxidoreductase (transaminating) (MNXR31608_i), EC 1.4.1.14
   H(+) + NADH(2-) + 2-oxoglutarate + L-glutamine zwitterion <-> NAD(+) + 2 L-glutamate  (intracellular)
   Genes: XCR_0040 or XCR_0041 or XCR_2645 or XCR_1658 or XCR_1704

15. L-glutamate:NAD+ oxidoreductase (deaminating) (MNXR32818_i), EC 1.4.1.2, 1.4.1.3, 1.4.1.4
   H2O + NAD(+) + L-glutamate <-> H(+) + NADH(2-) + NH4(+) + 2-oxoglutarate  (intracellular)
   Genes: XCR_2645 or XCR_0040 or XCR_0041

16. L-Glutamate:NADP+ oxidoreductase (deaminating) (MNXR33333_i), EC 1.4.1.13, 1.4.1.2, 1.4.1.3, 1.4.1.4
   H2O + NADP(+) + L-glutamate <-> H(+) + NH4(+) + 2-oxoglutarate + NADPH  (intracellular)
   Genes: XCR_0040 or XCR_0041 or XCR_2645

17. L-Aspartate:2-oxoglutarate aminotransferase (MNXR32641_i), EC 2.6.1.1
   oxaloacetate + L-glutamate <-> 2-oxoglutarate + L-aspartate(1-)  (intracellular)
   Genes: XCR_3701

18. L-Glutamate:ammonia ligase (ADP-forming) (MNXR32767_i), EC 6.3.1.2
   H(+) + L-glutamine zwitterion + ADP + phosphate <-> NH4(+) + ATP + L-glutamate  (intracellular)
   Genes: XCR_2624 or XCR_2626 or XCR_4344

19. (S)-1-pyrroline-5-carboxylate:NAD+ oxidoreductase (MNXR32068_i), EC 1.5.1.-, 1.5.1.12
   2 H2O + (S)-1-pyrroline-5-carboxylate + NAD(+) <-> H(+) + NADH(2-) + L-glutamate  (intracellular)
   Genes: XCR_0455

20. (S)-1-pyrroline-5-carboxylate:NADP+ oxidoreductase (MNXR32829_i), EC 1.5.1.12
   2 H2O + (S)-1-pyrroline-5-carboxylate + NADP(+) <-> H(+) + NADPH + L-glutamate  (intracellular)
   Genes: XCR_0455

21. L-glutamine:D-fructose-6-phosphate isomerase (deaminating) (MNXR37162_i), EC 2.6.1.16
   L-glutamine zwitterion + beta-D-fructofuranose 6-phosphate(2-) <-> 2-ammonio-2-deoxy-D-glucopyranose 6-phosphate(1-) + L-glutamate  (intracellular)
   Genes: XCR_0719 or XCR_3751

22. L-Glutamine amidohydrolase (MNXR32746_i), EC 1.4.1.13, 1.4.7.1, 3.5.1.2, 3.5.1.38, 4.3.3.6, 6.3.5.4, 6.3.5.5
   H2O + L-glutamine zwitterion <-> NH4(+) + L-glutamate  (intracellular)
   Genes: XCR_2624 or XCR_2626 or XCR_4344

23. L-Alanine:NAD+ oxidoreductase (deaminating) (MNXR621_i), EC 1.4.1.1
   H2O + L-alanine zwitterion + NAD(+) <-> H(+) + NADH(2-) + NH4(+) + pyruvate  (intracellular)
   Genes: XCR_3701

24. Succinate-semialdehyde:NAD+ oxidoreductase (MNXR4909_i), EC 1.2.1.16, 1.2.1.24
   2 H(+) + NADH(2-) + succinate(2-) <-> 4-oxobutanoate + H2O + NAD(+)  (intracellular)
   Genes: XCR_2611

25. Succinate-semialdehyde:NADP+ oxidoreductase (MNXR4910_i), EC 1.2.1.16, 1.2.1.79
   2 H(+) + succinate(2-) + NADPH <-> 4-oxobutanoate + H2O + NADP(+)  (intracellular)
   Genes: XCR_2611

26. L-Alanine:glyoxylate aminotransferase (MNXR574_i), EC 2.6.1.44
   pyruvate + glycine <-> L-alanine zwitterion + glyoxylate  (intracellular)
   Genes: XCR_3701

27. 2-(Nomega-L-arginino)succinate arginine-lyase (fumarate-forming) (MNXR782_i), EC 4.3.2.1
   L-argininium(1+) + fumarate(2-) <-> (N(omega)-L-arginino)succinate(1-)  (intracellular)
   Genes: XCR_2511

Genes: XCR_1149, XCR_1757, XCR_1257, XCR_2094, XCR_2096, XCR_3111, XCR_1658, XCR_1704, XCR_1045, XCR_0040, XCR_0041, XCR_2027, XCR_2516, XCR_2511, XCR_3701, XCR_2611, XCR_2645, XCR_2624, XCR_2626, XCR_4344, XCR_0455, XCR_0719, XCR_3751